Model Exported from COBRA Toolbox (hzauzqy/Exogenous-Nutrients), a genome-scale metabolic model of Pseudomonas aeruginosa PAO1: subsystems with one or two reactions
The model file names no subsystems; reactions are grouped by the subsystem or pathway that their identifiers have in BiGG, VMH, KEGG or MetaCyc, so a group may be only a fragment of its pathway.

Ascorbate and aldarate metabolism
- 2 H2O + NAD + Glucurone ⇌ NADH + 3 H+ + D-Glucarate in the cytosol. D-Glucuronolactone:NAD+ oxidoreductase (EC 1.2.1.3), encoded by exaC [PA1984] or PA5312 or PA1027 or PA4899.

Carbon fixation pathways in prokaryotes
- FAD + Succinate → Fumarate + FADH2 in the cytosol. Succinate:(acceptor) oxidoreductase (EC 1.3.99.1), encoded by sdhC [PA1581] and sdhD [PA1582] and sdhA [PA1583] and sdhB [PA1584].

Sulfur metabolism
- 3 H2O + 3 NADP + H2S ⇌ 3 NADPH + 4 H+ + Sulfite in the cytosol. hydrogen-sulfide:NADP+ oxidoreductase (EC 1.8.1.2, 1.8.2.2), encoded by cysI [PA1838] or PA2906 or PA4130.
- HCN + H2S2O3 ⇌ Sulfite + Thiocyanate in the cytosol. thiosulfate:cyanide sulfurtranserase (EC 2.8.1.1), encoded by rhdA [PA4956].

pentose phosphate pathway (oxidative branch) I
- NADP + D-glucose-6-phosphate ⇌ NADPH + H+ + 6-phospho-D-glucono-1-5-lactone in the cytosol. D-Glucose-6-phosphate:NADP+ 1-oxoreductase (EC 1.1.1.49), encoded by zwf [PA3183] or PA5439.

2-deoxy-D-glucose 6-phosphate degradation
- NAD + 2-Deoxy-D-gluconate ⇌ NADH + H+ + 3-Dehydro-2-deoxy-D-gluconate in the cytosol. 2-deoxy-D-gluconate 3-dehydrogenase (EC 1.1.1.125), encoded by atuG [PA2892] or PA4098 or PA4079 or rhlG [PA3387].

aerobic respiration I (cytochrome c)
- NADH + H+ + Ubiquinone-8 → NAD + Ubiquinol-8 in the cytosol. NADH dehydrogenase (ubiquinone-8 ) (EC 1.6.5.3, 1.6.5.8, 1.6.5.9), encoded by ndh [PA4538] or PA4975.

superpathway of cytosolic glycolysis (plants), pyruvate dehydrogenase and TCA cycle
- NAD + CoA + 2-Oxoglutarate → NADH + CO2 + Succinyl-CoA in the cytosol. 2-Oxogluterate dehydrogenase (EC 1.2.4.2, 1.8.1.4, 2.3.1.61), encoded by lpd3 [PA4829] and sucA [PA1585] and sucB [PA1586].

pyruvate fermentation to acetate and lactate I
- NAD + CoA + Pyruvate → NADH + CO2 + Acetyl-CoA in the cytosol. pyruvate:NAD+ 2-oxidoreductase (CoA-acetylating) (EC 1.2.4.1, 1.8.1.4, 2.3.1.12), encoded by aceE [PA5015] and aceF [PA5016] and lpd3 [PA4829] and PA3417 and PA3416.

acetoin degradation
- NAD + CoA + ACTN ⇌ NADH + Acetyl-CoA + H+ + Acetaldehyde in the cytosol. Acetoin dehydrogenase (EC 2.3.1.190), encoded by PA4150 and acoB [PA4151] and PA4152.

superpathway of branched chain amino acid biosynthesis
- NADPH + H+ + 2-Aceto-2-hydroxybutanoate ⇌ NADP + 2,3-Dihydroxy-3-methylvalerate in the cytosol. ketol-acid reductoisomerase (2-Acetolactate) (EC 1.1.1.86), encoded by ilvC [PA4694].

Chloroalkane and chloroalkene degradation
- H2O + NAD + Formaldehyde → NADH + Formate + 2 H+ in the cytosol. Formaldehyde:NAD+ oxidoreductase (EC 1.2.1.46), encoded by fdhA [PA5421].

molybdenum cofactor biosynthesis
- H2O [cytosol] + ATP [cytosol] + Molybdate [extracellular space] → ADP [cytosol] + Phosphate [cytosol] + H+ [cytosol] + Molybdate [cytosol]. molybdate transport via ABC system (EC 3.6.3.29, 3.A.1.8.-), encoded by (cysW [PA0281] and cysA [PA0280] and cysT [PA0282]) or (modB [PA1862] and modC [PA1861] and modA [PA1863]).

long-chain fatty acid activation
- ATP + CoA + H+ + ocdca → PPi + AMP + strcoa in the cytosol. fatty-acid--CoA ligase (octadecanoate) (EC 6.2.1.3), encoded by fadD1 [PA3299] or fadD2 [PA3300] or PA2557 or PA3924 or PA4198.
- ATP + CoA + H+ + Myristic acid → PPi + AMP + Myristoyl-CoA in the cytosol. fatty-acid--CoA ligase (tetradecanoate) (EC 6.2.1.3), encoded by fadD1 [PA3299] or fadD2 [PA3300] or PA2557 or PA3924 or PA4198.

Taurine and hypotaurine metabolism
- ATP + Acetate + H+ ⇌ ADP + Acetylphosphate in the cytosol. ATP:acetate phosphotransferase (EC 2.7.2.1, 2.7.2.15), encoded by ackA [PA0836] or purT [PA3751] or ackA [PA0836].

Phenylalanine metabolism
- 2-Oxoglutarate + L-Phenylalanine ⇌ L-Glutamate + Phenylpyruvate in the cytosol. L-Phenylalanine:2-oxoglutarate aminotransferase (EC 2.6.1.1, 2.6.1.9, 2.6.1.5, 2.6.1.57, 2.6.1.58), encoded by phhC [PA0870] or PA3139.
- Acetyl-CoA + Succinyl-CoA ⇌ CoA + 3-Oxoadipyl-CoA in the cytosol. Succinyl-CoA:acetyl-CoA C-acyltransferase (EC 2.3.1.16, 2.3.1.174), encoded by pcaF [PA0228].

L-lysine biosynthesis I
- Pyruvate + L-Aspartate4-semialdehyde → 2 H2O + H+ + Dihydrodipicolinate in the cytosol. L-Aspartate-4-semialdehyde hydro-lyase (adding pyruvate and (EC 4.2.1.52), encoded by dapA [PA1010].

nitrate reduction I (denitrification)
- Nitrate + Ubiquinol-8 → H2O + Nitrite + Ubiquinone-8 in the cytosol. nitrate reductase (EC 1.7.5.1, 1.7.99.4), encoded by napA [PA1174] or (narG [PA3875] and narH [PA3874] and narI [PA3872] and narJ [PA3873]).

superpathway of fatty acid biosynthesis initiation (E. coli)
- H+ + Malonyl-acyl-carrierprotein- → CO2 + Acetyl-ACP in the cytosol. Malonyl-ACP decarboxylase (EC 2.3.1.39, 2.3.1.85, 2.3.1.86), encoded by fabF2 [PA1373] or fabF1 [PA2965].

itaconate degradation
- CoA + GTP + Itaconate ⇌ Phosphate + GDP + Itaconyl-CoA in the cytosol. Itaconate:CoA ligase (IDP-forming) (EC 6.2.1.4), encoded by sucC [PA1588] and sucD [PA1589].

Biosynthesis of siderophore group nonribosomal peptides
- H2O + Isochorismate → Pyruvate + 2,3-Dihydroxy-2,3-dihydrobenzoate in the cytosol. Isochorismate pyruvate-hydrolase (EC 3.3.2.1), encoded by phzD2 [PA1902] or phzD1 [PA4213].
- Isochorismate → Pyruvate + SALC in the cytosol. rxn04454 (EC 4.2.99.21), encoded by pchB [PA4230].

glycerol-3-phosphate to cytochrome bo oxidase electron transfer
- Glycerol-3-phosphate + Ubiquinone-8 → Glycerone-phosphate + Ubiquinol-8 in the cytosol. glycerol-3-phosphate dehydrogenase (ubiquinone-8) (EC 1.1.5.3), encoded by PA3025 or glpD [PA3584].

TCA cycle VII (acetate-producers)
- L-Malate + Ubiquinone-8 → Oxaloacetate + Ubiquinol-8 in the cytosol. Malate dehydrogenase (ubiquinone 8 as acceptor) (EC 1.1.5.4, 1.1.99.16), encoded by mqoA [PA3452] or mqoB [PA4640].

phenazine-1-carboxylate biosynthesis
- L-Glutamine + Chorismate ⇌ L-Glutamate + 2-amino-2-deoxyisochorismic acid in the cytosol. phenazine-1-carboxylic acid synthesis, step 1 (EC 2.6.1.86), encoded by phzE1 [PA4214] or phzE2 [PA1903].
- H2O + 2-amino-2-deoxyisochorismic acid ⇌ Pyruvate + H+ + trans-2,3-dihydro-3-hydroxyanthranilic acid in the cytosol. phenazine-1-carboxylic acid synthesis, step 2 (EC 3.3.2.15), encoded by phzD1 [PA4213] or phzD2 [PA1902].

superoxide radicals degradation
- 2 O2- → O2 + H2O2 in the cytosol. Superoxide:superoxide oxidoreductase (EC 1.15.1.1), encoded by sodB [PA4366] or sodM [PA4468].

D-Alanine metabolism
- L-Alanine ⇌ D-Alanine in the cytosol. L-Alanine racemase (EC 5.1.1.1), encoded by dadX [PA5302] or alr [PA4930].
- ATP + 2 D-Alanine → ADP + Phosphate + H+ + Ala-Ala in the cytosol. D-AlanineD-Alanine ligase (ADP-forming) (EC 6.3.2.4), encoded by ddlB [PA4410] or ddlA [PA4201].

ATP biosynthesis
- ADP [cytosol] + Phosphate [cytosol] + 4 H+ [extracellular space] ⇌ H2O [cytosol] + ATP [cytosol] + 3 H+ [cytosol]. ATP synthase (four protons for one ATP) (EC 3.6.3.14), encoded by atpA [PA5556] and atpB [PA5560] and atpC [PA5553] and atpD [PA5554] and atpE [PA5559] and atpF [PA5558] and atpG [PA5555] and atpH [PA5557] and atpI [PA5561].

Carbon fixation in photosynthetic organisms
- D-fructose-6-phosphate + Glyceraldehyde3-phosphate ⇌ D-Xylulose5-phosphate + D-Erythrose4-phosphate in the cytosol. D-Fructose 6-phosphate:D-glyceraldehyde-3-phosphate glycolaldehyde (EC 2.2.1.1), encoded by tktA [PA0548].

Methane metabolism
- D-fructose-1,6-bisphosphate ⇌ Glycerone-phosphate + Glyceraldehyde3-phosphate in the cytosol. D-Fructose-1,6-bisphosphate D-glyceraldehyde-3-phosphate-lyase (EC 4.1.2.13), encoded by fda [PA0555].
- H2O + D-fructose-1,6-bisphosphate → Phosphate + H+ + D-fructose-6-phosphate in the cytosol. D-Fructose-1,6-bisphosphate 1-phosphohydrolase (EC 3.1.3.11), encoded by fbp [PA5110].

itaconate biosynthesis I
- cis-Aconitate [extracellular space] ⇌ cis-Aconitate [cytosol]. cis-aconitate transport, external, encoded by opdH [PA0755].

C5-Branched dibasic acid metabolism
- Succinyl-CoA + Itaconate ⇌ Succinate + Itaconyl-CoA in the cytosol. Succinyl-CoA:citramalate CoA-transferase (EC 2.8.3.20, 2.8.3.7), encoded by PA0882.
- L-Citramalyl-CoA ⇌ Pyruvate + Acetyl-CoA in the cytosol. (3S)-Citramalyl-CoA pyruvate-lyase (EC 4.1.3.24, 4.1.3.25), encoded by PA0883.

Phosphonate and phosphinate metabolism
- Pyruvate + Ciliatine ⇌ L-Alanine + Phosphonoacetaldehyde in the cytosol. (2-Aminoethyl)phosphonate:pyruvate aminotransferase (EC 2.6.1.37), encoded by phnW [PA1310].
- H2O + Phosphonoacetaldehyde → Phosphate + Acetaldehyde in the cytosol. 2-Phosphonoacetaldehyde phosphonohydrolase (EC 3.11.1.1), encoded by phnX [PA1311].

stearate biosynthesis III (fungi)
- H+ + Malonyl-acyl-carrierprotein- + Palmitoyl-ACP → CO2 + ACP + 3-Oxostearoyl-[acp] in the cytosol. Hexadecanoyl-[acyl-carrier-protein]:malonyl-[acyl-carrier-protein]  C-acyltransferase, encoded by fabB [PA1609].

Selenocompound metabolism
- H2O + ATP + Selenide ⇌ Phosphate + AMP + 2 H+ + Selenophosphate in the cytosol. ATP:selenide, water phosphotransferase (EC 2.7.9.3), encoded by selD [PA1642].

catechol degradation to beta-ketoadipate
- Muconolactone ⇌ 3-oxoadipate-enol-lactone in the cytosol. 2-Oxo-2,5-dihydrofuran-5-acetate delta3-delat2-isomerase (EC 5.3.3.4), encoded by catC [PA2508].
- Muconolactone ⇌ H+ + cis,cis-Muconate in the cytosol. 2,5-Dihydro-5-oxofuran-2-acetate lyase (decyclizing) (EC 5.5.1.1), encoded by catB [PA2509].

superpathway of histidine, purine, and pyrimidine biosynthesis
- S-Dihydroorotate + Ubiquinone-8 ⇌ Orotate + Ubiquinol-8 in the cytosol. dihydoorotic acid dehydrogenase (quinone8) (EC 1.3.3.1, 1.3.5.2), encoded by pyrD [PA3050].

enterobacterial common antigen biosynthesis
- UDP-N-acetylglucosamine + Undecaprenylphosphate ⇌ UMP + Undecaprenyl diphospho N-acetyl-glucosamine in the cytosol. UDP-N-acetylglucosamine:undecaprenylphosphate N-acetylglucosamine -1-phosphate transferase (EC 2.7.8.33), encoded by wbpL [PA3145].

Cyanoamino acid metabolism
- H2O + Formamide → NH3 + Formate in the cytosol. Formamide amidohydrolase (EC 3.5.1.49), encoded by amiE [PA3366].

glycerol degradation I
- Glycerol [cytosol] ⇌ Glycerol [extracellular space]. glycerol transport in/out via diffusion reversible, encoded by glpF [PA3581].

superpathway of phospholipid biosynthesis I (bacteria)
- Glycerol-3-phosphate + strcoa → CoA + 1-octadecanoyl-sn-glycerol 3-phosphate in the cytosol. stearoyl-glycerol-3-phosphate O-acyltransferase (EC 2.3.1.15), encoded by plsB [PA3673] or PA0581.

superpathway of purine nucleotides de novo biosynthesis II
- ATP + Formate + GAR → ADP + Phosphate + H+ + N-Formyl-GAR in the cytosol. glycinamide ribonucleotide transformylase (EC 2.1.2.-), encoded by purT [PA3751].

ubiquinol-9 biosynthesis (prokaryotic)
- H+ + Nonaprenyl-4-hydroxybenzoate ⇌ CO2 + 2-nonaprenylphenol in the cytosol. Phenylacrylic acid decarboxylase (EC 4.1.1.-), encoded by PA4019 or PA5237.

(aminomethyl)phosphonate degradation
- H2O + PPi → 2 Phosphate + H+ in the cytosol. Pyrophosphate phosphohydrolase (EC 3.6.1.1), encoded by ppa [PA4031].

Penicillin and cephalosporin biosynthesis
- H2O + Penam → H+ + Penicilloic acid in the cytosol. Penicillin hydrolase (EC 3.5.2.6), encoded by ampC [PA4110].

superpathway of (Kdo)2-lipid A biosynthesis
- D-Arabinose5-phosphate ⇌ D-Ribulose5-phosphate in the cytosol. D-Arabinose-5-phosphate ketol-isomerase (EC 5.3.1.13), encoded by PA4457.

Aminobenzoate degradation
- H+ + Benzoylformate → CO2 + Benzaldehyde in the cytosol. benzoylformate carboxy-lyase (EC 4.1.1.7), encoded by mdlC [PA4901].

S-methyl-5-thio-alpha-D-ribose 1-phosphate degradation II
- MTTL + O-Acetyl-L-homoserine → Acetate + L-Methionine + H+ in the cytosol. O-Acetyl-L-homoserine acetate-lyase (adding methanethiol) (EC 2.5.1.49), encoded by metY [PA5025].

pyruvate to cytochrome bo oxidase electron transfer
- H2O + Pyruvate + Ubiquinone-8 → CO2 + Acetate + Ubiquinol-8 in the cytosol. pyruvate oxidase (EC 1.2.5.1), encoded by poxB [PA5297].

superpathway of L-arginine and L-ornithine degradation
- 4-Aminobutanal ⇌ H2O + H+ + 1-Pyrroline in the cytosol. rxn05118 (EC 2.6.1.82), no gene assigned.

Biomass and maintenance functions
- H2O + ATP → ADP + Phosphate + H+ in the cytosol. ATP maintenance requirement (EC 3.6.1.15, 3.6.1.3, 3.6.1.5), no gene assigned.